AGORA2 Escherichia coli 90 2281: Aminosugar metabolism
Organism: Escherichia coli 90 2281
18 reactions and 29 genes.

- N-acetylneuraminate => N-acetyl-D-mannosamine + Pyruvate in the cytosol. N-Acetylneuraminate lyase (EC 4.1.3.3), encoded by (BC09_RS05365 or WP_000224714.1) or (BC09_RS05365 or WP_000224714.1). Rhea 23299; KEGG R01811; MetaNetX MNXR95296.
- N-acetyl-D-mannosamine + ATP => N-acetyl-D-mannosamine 6-phosphate(2-) + ADP + H+ in the cytosol. N-Acetyl-D-Mannosamine Kinase (EC 2.7.1.60), encoded by WP_000209030.1 or BC09_RS05380. Rhea 25256; KEGG R02705; MetaNetX MNXR95805.
- N-acetyl-D-mannosamine 6-phosphate(2-) <=> N-acetyl-D-glucosamine 6-phosphate(2-) in the cytosol. N-acetylmannosamine 6-phosphate epimerase (EC 5.1.3.9), encoded by WP_001301938.1 or BC09_RS05375. MetaNetX MNXR81674.
- N-acetyl-D-glucosamine 6-phosphate(2-) <=> N-Acetyl-D-glucosamine 1-phosphate in the cytosol. Phosphoacetylglucosamine Mutase (EC 5.4.2.3), encoded by WP_000816471.1 or BC09_RS23645. MetaNetX MNXR95250.
- N-Acetyl-D-glucosamine 1-phosphate + H+ + UTP => Diphosphate + UDP-N-acetyl-alpha-D-glucosamine(2-) in the cytosol. UDP-N-Acetylglucosamine Diphosphorylase (EC 2.7.7.23), encoded by 1005402.3.4693_5_4.peg. MetaNetX MNXR105033.
- UDP-N-acetyl-alpha-D-glucosamine(2-) <=> UDP-N-acetyl-D-mannosamine in the cytosol. UDP-N-acetylglucosamine 2-epimerase (EC 5.1.3.14), encoded by BC09_RS02380. MetaNetX MNXR55976.
- H2O + 2 NAD+ + UDP-N-acetyl-D-mannosamine => 3 H+ + 2 NADH + UDP-N-acetyl-D-mannosaminouronate in the cytosol. UDP-N-acetyl-D-mannosamine oxidoreductase (EC 1.1.1.336), encoded by BC09_RS02375 or WP_000006621.1. MetaNetX MNXR55975.
- H2O + UDP-N-acetyl-alpha-D-glucosamine(2-) <=> N-acetyl-D-mannosamine + H+ + UDP in the cytosol. UDP-N-acetyl-D-glucosamine 2-epimerase (Hydrolysis) (EC 3.2.1.183, 5.1.3.14, 5.1.3.7), encoded by BC09_RS02380. KEGG R00414; MetaNetX MNXR105025.
- N-acetyl-D-mannosamine + phosphate <=> N-acetyl-D-mannosamine 6-phosphate(2-) + H2O in the cytosol. N-Acetyl-D-mannosamine 6-phosphate hydrolase, encoded by WP_001302045.1.
- UDP-N-acetyl-alpha-D-glucosamine(2-) <=> UDP-N-acetyl-D-galactosamine(2-) in the cytosol. UDP-N-Acetylglucosamine 4-Epimerase (EC 5.1.3.7), encoded by BC09_RS19735 or (BC09_RS24540 or WP_001265443.1 or BC09_RS19735). MetaNetX MNXR55978.
- (R)-3-Hydroxytetradecanoyl-[acyl-carrier protein] + UDP-N-acetyl-alpha-D-glucosamine(2-) <=> acyl carrier protein + UDP-3-O-(3-hydroxytetradecanoyl)-N-acetylglucosamine in the cytosol. UDP-N-acetylglucosamine acyltransferase (EC 2.3.1.129), encoded by BC09_RS22685 or WP_000565963.1. MetaNetX MNXR38095.
- Phosphoenolpyruvate + UDP-N-acetyl-alpha-D-glucosamine(2-) <=> phosphate + UDP-N-acetyl-3-O-(1-carboxyvinyl)-D-glucosamine in the cytosol. UDP-N-acetylglucosamine 1-carboxyvinyltransferase (EC 2.5.1.7), encoded by WP_000357265.1 or BC09_RS05510. MetaNetX MNXR55980.
- N-acetyl-D-glucosamine 6-phosphate(2-) + H2O => Acetate + D-Glucosamine 6-phosphate in the cytosol. N-Acetylglucosamine-6-Phosphate Deacetylase (EC 3.5.1.25), encoded by WP_001301829.1 or BC09_RS20155 or WP_000271153.1. Rhea 22939; KEGG R02059; MetaNetX MNXR95528.
- D-Glucosamine 6-phosphate + H2O => D-Fructose 6-phosphate + Ammonium in the cytosol. Glucosamine-6-Phosphate Deaminase (EC 3.5.99.6), encoded by BC09_RS20150 or WP_001237072.1. Rhea 12175; KEGG R00765; MetaNetX MNXR99905.
- D-Fructose 6-phosphate + L-glutamine => D-Glucosamine 6-phosphate + L-glutamate in the cytosol. Glutamine-Fructose-6-Phosphate Transaminase (EC 2.6.1.16), encoded by 1005402.3.4692.peg. MetaNetX MNXR100107.
- N,N-diacetylchitobiose + H2O <=> 2 N-acetyl-D-glucosamine in the cytosol. Hexosaminidase (EC 3.2.1.52), encoded by WP_000529292.1. MetaNetX MNXR5635.
- UDP-glucosamine <=> UDP-galactosamine in the cytosol. UDPglucosamine 4-epimerase, encoded by BC09_RS24540 or WP_001265443.1 or BC09_RS19735.
- ATP + D-Glucosamine => ADP + D-Glucosamine 6-phosphate + H+ in the cytosol. Hexokinase (D-Glucosamine:ATP) (EC 2.7.1.1, 2.7.1.8), encoded by WP_001208146.1 or BC09_RS10365. Rhea 10951; KEGG R01961; MetaNetX MNXR100613.

Genes: WP_000816471.1, BC09_RS23645, BC09_RS05365, WP_000224714.1, WP_001301829.1, BC09_RS20155, WP_000271153.1, WP_000529292.1, WP_001301938.1, BC09_RS05375, WP_000209030.1, BC09_RS05380, WP_001302045.1, BC09_RS24540, WP_001265443.1, BC09_RS19735, BC09_RS20150, WP_001237072.1, 1005402.3.4692.peg, WP_001208146.1, BC09_RS10365, BC09_RS02375, WP_000006621.1, BC09_RS02380, BC09_RS22685, WP_000565963.1, WP_000357265.1, BC09_RS05510, 1005402.3.4693_5_4.peg